L-lysine biosynthesis II in Phytophthora infestans
Subsystem of 16bestgem Phytophthora infestans, a genome-scale metabolic model of Phytophthora infestans. It holds 4 reactions and 10 genes.

reaction | equation | compartment | EC | gene rule | PMID
ASPARTATE-SEMIALDEHYDE-DEHYDROGENASE-RXN: L-Aspartate-4-semialdehyde:NADP+ oxidoreductase (phosphorylating) | L-aspartate 4-semialdehyde + phosphate + NADP+ <=> L-aspartyl-4-phosphate + NADPH + H+ | cytosol | - | PITG_02854T0 | -
ASPARTATEKIN-RXN: ATP:L-aspartate 4-phosphotransferase | L-aspartate + ATP => L-aspartyl-4-phosphate + ADP | cytosol | - | (PITG_00495T0) or (PITG_12514T0) or (PITG_13429T0) or (PITG_13924T0) or (PITG_02182T0 and PITG_11615T0) | -
DIAMINOPIMDECARB-RXN: meso-2,6-Diaminoheptanedioate carboxy-lyase | meso-diaminopimelate + H+ => L-lysine + CO2 | cytosol | - | (PITG_13176T0) or (PITG_05446T0) | -
DIHYDRODIPICSYN-RXN: L-Aspartate-4-semialdehyde hydro-lyase (adding pyruvate and | pyruvate + L-aspartate 4-semialdehyde => (2S,4S)-4-hydroxy-2,3,4,5-tetrahydrodipicolinate + H2O + H+ | cytosol | - | PITG_05363T0 | -